One subsystem of Path2Models BMID000000141878, a genome-scale metabolic model of Vibrio cholerae serotype O1 (strain ATCC 39541 / Ogawa 395 / O395): 16 reactions and 25 genes.
The model assigns no subsystems; reactions are grouped by the KEGG pathway of their KEGG reaction, so a group may be only a fragment of its pathway. Arrows are two-way because the pipeline did not curate directions.

- CoA + acetoacetyl-CoA(4-) ⇌ 2 acetyl-CoA(4-) in the intracellular. Acetyl-CoA:acetyl-CoA C-acetyltransferase (EC 2.3.1.16, 2.3.1.9), encoded by VC0395_0630.
- H(+) + malonyl-CoA(5-) + ADP + phosphate ⇌ acetyl-CoA(4-) + ATP + bicarbonate in the intracellular. Acetyl-CoA:carbon-dioxide ligase (ADP-forming) (EC 6.4.1.2), encoded by VC0395_A0521 or VC0395_A1835 or VC0395_A2688 or VC0395_A2689.
- H2O + acryloyl-CoA(4-) ⇌ 3-hydroxypropanoyl-CoA(4-) in the intracellular. 3-Hydroxypropionyl-CoA hydro-lyase (EC 4.2.1.116, 4.2.1.17), encoded by VC0395_A0565 or VC0395_A2534.
- 3-oxopropanoate + L-glutamate ⇌ beta-alanine zwitterion + 2-oxoglutarate in the intracellular. beta-alanine:2-oxoglutarate aminotransferase (EC 2.6.1.19, 2.6.1.55), encoded by VC0395_0547 or MetaCyc_GI4W_3410_MONOMER.
- 3-oxopropanoate + L-alanine zwitterion ⇌ beta-alanine zwitterion + pyruvate in the intracellular. L-Alanine:3-oxopropanoate aminotransferase (EC 2.6.1.18), encoded by VC0395_0547.
- pyruvate + succinate(2-) ⇌ (2S,3R)-3-hydroxybutane-1,2,3-tricarboxylate in the intracellular. (2S,3R)-3-hydroxybutane-1,2,3-tricarboxylate pyruvate-lyase (succinate-forming) (EC 4.1.3.30), encoded by VC0395_A0952 or MetaCyc_GI4W_1042_MONOMER.
- (2S,3R)-3-hydroxybutane-1,2,3-tricarboxylate ⇌ (Z)-but-2-ene-1,2,3-tricarboxylate + H2O in the intracellular. (2S,3R)-3-Hydroxybutane-1,2,3-tricarboxylate hydro-lyase (EC 4.2.1.99), encoded by VC0395_A0133.
- methylglyoxal + phosphate ⇌ glycerone phosphate in the intracellular. glycerone-phosphate phosphate-lyase (methylglyoxal-forming) (EC 4.2.3.3), encoded by VC0395_0650 or MetaCyc_GI4W_3513_MONOMER.
- H(+) + ATP + propionate ⇌ diphosphate(3-) + propanoyl-AMP(1-) in the intracellular. ATP:propanoate adenylyltransferase (EC 2.8.3.1, 6.2.1.1, 6.2.1.17), encoded by VC0395_A0956 or VC0395_A2691.
- H(+) + AMP + propionyl-CoA(4-) ⇌ CoA + propanoyl-AMP(1-) in the intracellular. Propionyladenylate:CoA propionyltransferase (EC 6.2.1.1, 6.2.1.17), encoded by VC0395_A0956 or VC0395_A2691.
- ATP + propionate ⇌ propanoyl phosphate + ADP in the intracellular. ATP:propanoate phosphotransferase (EC 2.7.2.1, 2.7.2.15), encoded by VC0395_0994 or VC0395_A0616 or MetaCyc_GI4W_710_MONOMER or MetaCyc_GI4W_3854_MONOMER.
- CoA + propanoyl phosphate ⇌ propionyl-CoA(4-) + phosphate in the intracellular. propanoyl-CoA:phosphate propanoyltransferase (EC 2.3.1.8, 2.3.1.n10), encoded by VC0395_A0615.
- formate + propionyl-CoA(4-) ⇌ CoA + 2-oxobutanoate in the intracellular. propanoyl-CoA:formate C-propanoyltransferase (EC 2.3.1.54), encoded by VC0395_A1457.
- H2O + oxaloacetate + propionyl-CoA(4-) ⇌ H(+) + (2R,3S)-2-methylcitrate + CoA in the intracellular. propanoyl-CoA:oxaloacetate C-propanoyltransferase (thioester-hydrolysing, 1-carboxyethyl-forming) (EC 2.3.3.5, 4.1.3.31), encoded by VC0395_A0953.
- ADP + phosphate + succinyl-CoA(5-) ⇌ CoA + succinate(2-) + ATP in the intracellular. Succinate:CoA ligase (ADP-forming) (EC 6.2.1.4, 6.2.1.5), encoded by VC0395_A1670 or VC0395_A1671.
- H(+) + CoA + succinate(2-) + GTP ⇌ GDP(2-) + phosphate + succinyl-CoA(5-) in the intracellular. Succinate:CoA ligase (GDP-forming) (EC 6.2.1.4), encoded by VC0395_A1670 or VC0395_A1671.

Genes: VC0395_A1670, VC0395_A1671, VC0395_0630, VC0395_A0565, VC0395_A2534, VC0395_0547, MetaCyc_GI4W_3410_MONOMER, VC0395_0650, MetaCyc_GI4W_3513_MONOMER, VC0395_A0521, VC0395_A1835, VC0395_A2688, VC0395_A2689, VC0395_A0615, VC0395_A1457, VC0395_A0133, VC0395_A0956, VC0395_A2691, VC0395_0994, VC0395_A0616, MetaCyc_GI4W_710_MONOMER, MetaCyc_GI4W_3854_MONOMER, VC0395_A0952, MetaCyc_GI4W_1042_MONOMER, VC0395_A0953

Subsystem: Propanoate metabolism